Reactions with no subsystem in Streptococcus suis SC84
Subsystem of 568813.3 (emmamglass/PATHGENN), a genome-scale metabolic model of Streptococcus suis SC84. It holds 91 reactions and 93 genes.
The model names genes by KEGG entries, such as ssb:SSUBM407_1343. These are probably homologs, not this organism's own genes.

1. Purine-Nucleoside:Phosphate Ribosyltransferase, EC 2.4.2.1
   Purine + Ribose 1-phosphate -> Phosphate + Nebularine  (cytosol)
   Genes: ssb:SSUBM407_1343 or ssb:SSUBM407_1344 or ssa:SSA_2046

2. CTP:tRNA cytidylyltransferase, EC 2.7.7.72
   CTP + tRNA with a 3' cytidine <-> tRNA with a 3' CC + PPi + H+  (cytosol)
   Genes: cni:Calni_0967 or ssb:SSUBM407_1063

3. ATP:tRNA adenylyltransferase, EC 2.7.7.72
   tRNA with a 3' CC + ATP <-> tRNA with a 3' CCA end + PPi + H+  (cytosol)
   Genes: cni:Calni_0967 or ssb:SSUBM407_1063

4. Pled, EC 2.7.7.65
   2 GTP <-> cdiGMP + 2 PPi + 2 H+  (cytosol)
   Genes: wsu:WS0344 or pdc:CDIF630_00650 or dal:Dalk_2974 or asoc:CB4_03438 or tjr:TherJR_1765 or awa:AA650_14330 or gba:J421_2715 or apai:APAC_0499

5. 3'(2'),5'-BISPHOSPHATE-NUCLEOTIDASE-RXN, EC 3.1.3.7
   Adenosine 3-5-bisphosphate + H2O -> Phosphate + AMP  (cytosol)
   Genes: kst:KSMBR1_2007 or roc:HF520_08895 or ssv:SSU98_1544 or dal:Dalk_2742

6. 6-Phospho-Beta-D-Glucosyl-(1->4)-D-Glucose 6-Phosphoglucohydrolase, EC 3.2.1.86
   cellobiose 6-phoshate + H2O <-> beta-D-Glucose + beta-D-Glucose 6-phosphate  (cytosol)
   Genes: ssv:SSU98_0186 or ssb:SSUBM407_1385 or ssb:SSUBM407_1931 or ssb:SSUBM407_1932

7. R05617_c
   14 Farnesylfarnesylgeraniol + 37 1-4-Dihydroxy-2-naphthoate <-> 47 2dmmq7 + 27 CO2 + 14 PPi + 135 H+  (cytosol)
   Genes: ssf:SSUA7_1579

8. Reduced-Riboflavin:Nad+ Oxidoreductase, EC 1.5.1.30, 1.5.1.41
   Riboflavin + NADH + 2 H+ <-> Reduced riboflavin + NAD  (cytosol)
   Genes: lje:BUE77_07795

9. Fadh2:Nad+ Oxidoreductase, EC 1.5.1.37
   FAD + NADH + H+ <-> FADH2 + NAD  (cytosol)
   Genes: lje:BUE77_07795

10. glutathione-disulfide reductase, EC 1.8.1.7
   NADH + H+ + Oxidized glutathione <-> NAD + 2 GSH  (cytosol)
   Genes: llm:llmg_2331 or ssv:SSU98_0504

11. 4-(phosphonooxy)threonine:NAD oxidoreductase, EC 1.1.1.262
   NAD + 4-(Phosphonooxy)-threonine -> NADH + CO2 + 3-Amino-2-oxopropyl phosphate  (cytosol)
   Genes: rhj:HZY79_12550

12. N-Acetylmuramoyl-Ala amidohydrolase, EC 3.5.1.28
   N-Acetylmuramoyl-Ala + H2O <-> N-Acetyl-D-muramoate + L-Alanine  (cytosol)
   Genes: aur:HMPREF9243_1865 or roc:HF520_02550 or aoe:Clos_2439 or bhan:CGC63_04110 or pmq:PM3016_5419 or thl:TEH_17920 or srq:SR187_6300 or stn:STND_1949 or tur:AT726_03815 or ssw:SSGZ1_1146

13. Protein biosynthesis
   0.5 L-Alanine + 0.25 L-Arginine + 0.5 L-Asparagine + 0.5 L-Aspartate + 0.05 L-Cysteine + 0.25 L-Glutamine + 0.5 L-Glutamate + 0.5 Glycine + 0.05 L-Histidine + 0.5 L-Isoleucine + 0.5 L-Leucine + 0.5 L-Lysine + 0.25 L-Methionine + 0.5 L-Phenylalanine + 0.25 L-Proline + 0.5 L-Serine + 0.5 L-Threonine + 0.05 L-Tryptophan + 0.25 L-Tyrosine + 0.5 L-Valine + H2O + 20 ATP -> Protein biosynthesis + 20 ADP + 20 Phosphate  (cytosol)

14. Biomass Reaction
   0.4 Protein biosynthesis + 0.15 RNA transcription + 0.05 DNA replication + 0.05 Lipid + 0.2 Cell Wall polymer + 0.2 Cofactor Pool + 20 H2O + 20 ATP -> Biomass + 20 ADP + 20 Phosphate  (cytosol)

15. Ornithine Ketoacid Aminotransferase, EC 2.6.1.13
   Pyruvate + Ornithine <-> L-Alanine + L-Glutamate5-semialdehyde  (cytosol)

16. UDP-glucose:ditrans,octacis-undecaprenyl-phosphate glucose phosphotransferase, EC 2.7.8.31
   (2Z,6Z,10Z,14Z,18Z,22Z,26Z,30Z,34E,38E)-3,7,11,15,19,23,27,31,35,39,43-undecamethyltetratetraconta-2,6,10,14,18,22,26,30,34,38,42-undecaen-1-yl phosphate + UDP-glucose <-> alpha-D-Glucopyranosyl-diphospho-ditrans,octacis-undecaprenol + UMP  (cytosol)
   Genes: hni:W911_04430

17. Cyanoglycoside glucohydrolase, EC 3.2.1.21
   Cyanoglycoside + H2O <-> Cyanohydrin + D-Glucose  (cytosol)
   Genes: noa:BKM31_32915 or ssb:SSUBM407_1994 or blg:BIL_19840 or ssu:SSU05_2145

18. B-Galactosidase, EC 3.2.1.108, 3.2.1.23
   D-Glucose + Galactose -> LACT + H2O  (cytosol)
   Genes: pbk:Back11_57910

19. Glucose 6-Phosphate Dehydrogenase (G6P-A), EC 1.1.1.49
   NADP + 6-O-phosphonato-alpha-D-glucopyranose <-> NADPH + H+ + 6-phospho-D-glucono-1-5-lactone  (cytosol)
   Genes: ssb:SSUBM407_0761

20. (S)-2-Acetolactate pyruvate-lyase (carboxylating), EC 2.2.1.6
   2-Hydroxyethyl-ThPP + Pyruvate <-> (2S)-2-hydroxy-2-methyl-3-oxobutanoate + TPP  (cytosol)
   Genes: ssb:SSUBM407_1753 or ssb:SSUBM407_1754

21. (S)-2-Aceto-2-hydroxybutanoate pyruvate-lyase (carboxylating), EC 2.2.1.6
   2-Oxobutyrate + 2-Hydroxyethyl-ThPP <-> 2-Aceto-2-hydroxybutanoate + TPP  (cytosol)
   Genes: ssb:SSUBM407_1753 or ssb:SSUBM407_1754

22. 2-Acetolactate pyruvate-lyase (carboxylating), EC 2.2.1.6
   Pyruvate + 2-Hydroxyethyl-ThPP <-> TPP + ALCTT  (cytosol)
   Genes: ssb:SSUBM407_1753 or ssb:SSUBM407_1754

23. Hydrogen Sulfide Nadp Oxidoreductase
   H2S + 3 H2O + NADP <-> Sulfite + NADPH + 5 H+  (cytosol)
   Genes: psee:FRP1_04770 or rpc:RPC_0660

24. O3-Acetyl-L-serine acetate-lyase (adding hydrogen sulfide), EC 2.5.1.47, 2.5.1.49
   H2S2O3 + O-Acetyl-L-serine + trdrd <-> Acetate + H+ + Sulfite + L-Cysteine + trdox  (cytosol)
   Genes: ssb:SSUBM407_0379 or ssb:SSUBM407_0892 or mgy:MGMSRv2__0393

25. Amp,Sulfite:Thioredoxin-Disulfide Oxidoreductase(Adenosine-5'-Phosphosulfate-Forming), EC 1.8.4.10
   APS + trdrd <-> AMP + H+ + Sulfite + trdox  (cytosol)

26. O-Succinylhomoserine (Thiol)-Lyase, EC 2.5.1.48
   L-Cysteine + O-Succinyl-L-homoserine -> Cystathionine + Succinate + H+  (cytosol)
   Genes: ssb:SSUBM407_1453

27. rxn45777_c
   O2 + 2-Oxoglutarate + L-Methionine <-> CO2 + Succinate + L-Methionine S-oxide  (cytosol)

28. Udp-Glucose:1,2-Diacyl-3-O-(Alpha-D-Glucopyranosyl)-Sn-Glycerol (1->2) Glucosyltransferase, EC 2.4.1.208
   1,2-Diacyl-3-O-(alpha-D-glucopyranosyl)-sn-glycerol + UDP-glucose <-> Glcalpha1->2Glcalpha1->3acyl2Gro + UDP  (cytosol)
   Genes: ssb:SSUBM407_0589

29. Aconitate Hydratase, Glyoxysome, EC 4.2.1.3
   Citrate <-> Isocitrate  (cytosol)
   Genes: ssb:SSUBM407_0744

30. ATP:adenylylsulfate 3'-phosphotransferase, EC 2.7.1.25
   Adenylylselenate + ATP <-> 3'-Phosphoadenylylselenate + ADP + H+  (cytosol)
   Genes: rpd:RPD_1153 or bvl:BF3285c1_0489 or gur:Gura_3828 or bsym:CIT39_26695 or ksc:CD178_02331 or cfm:BJL90_12025 or bob:GN304_01215

31. NADH:(quinone-acceptor) oxidoreductase, EC 1.6.5.2
   Vitamin K + NADH + H+ <-> Reduced Vitamin K + NAD  (cytosol)
   Genes: pbv:AR543_02045 or ssb:SSUBM407_1510

32. precorrin-6Y C5,15-methyltransferase (decarboxylating), EC 2.1.1.132
   Cobalt-precorrin 6B + 2 S-Adenosyl-L-methionine <-> Cobalt-precorrin 8 + CO2 + 2 S-Adenosyl-homocysteine + H+  (cytosol)
   Genes: str:Sterm_1011 or metb:AW729_06750 or metz:METMT2_0518

33. Monocarboxylic acid amide amidohydrolase, EC 3.5.1.4
   Monocarboxylic acid amide + H2O <-> Carboxylic acid + NH3  (cytosol)
   Genes: lagg:B0E33_10030 or vei:Veis_0353 or ssb:SSUBM407_0274

34. tRNA-guanine:queuine tRNA-ribosyltransferase, EC 2.4.2.29
   Base Q + tRNA guanine <-> tRNA queuine + Guanine  (cytosol)
   Genes: ssb:SSUBM407_0585 or psf:PSE_3210

35. Fructokinase, EC 2.7.1.1, 2.7.1.4
   ATP + D-Fructose <-> ADP + H+ + D-fructose-6-phosphate  (cytosol)
   Genes: ssi:SSU1617

36. dTDPglucose 4-epimerase, EC 5.1.3.2
   dTDPglucose <-> dTDP-galactose  (cytosol)
   Genes: ssb:SSUBM407_1334

37. Melibiose Galactohydrolase (Glc-A)
   H2O + Melibiose <-> Galactose + ALPHA-D-GLUCOSE  (cytosol)
   Genes: ssb:SSUBM407_0162 or ssu:SSU05_1560

38. [enzyme]-S-sulfanylcysteine:tRNA-uridine sulfurtransferase(ATP-hydrolysing), EC 2.8.1.4
   tRNA uridine + C15812 + ATP <-> tRNA containing s2U + C15811 + PPi + AMP  (cytosol)
   Genes: ssus:NJAUSS_1987

39. Os03g0599800 protein, EC 5.4.99.30
   UDP-L-arabinofuranose <-> UDP-L-arabinose  (cytosol)
   Genes: ssb:SSUBM407_1258

40. Acylphosphatase, EC 3.6.1.7
   H2O + 1,3-Bisphospho-D-glycerate -> Phosphate + H+ + 3-Phosphoglycerate  (cytosol)
   Genes: ssb:SSUBM407_1598

41. rxn03282, EC 1.1.1.1
   5beta-Cholestane-3alpha,7alpha,26-triol + NAD <-> 3alpha,7alpha-Dihydroxy-5beta-cholestan-26-al + NADH + H+  (cytosol)
   Genes: ssi:SSU1217 or lpl:lp_0082

42. ATP:N-acetyl-D-glucosamine 1-phosphotransferase, EC 2.7.1.162
   ATP + N-Acetyl-beta-D-glucosamine <-> 2-acetamido-2-deoxy-1-O-phosphonato-alpha-D-glucopyranose + ADP + H+  (cytosol)
   Genes: mbas:ALGA_0544

43. 4-Carboxy-4-hydroxy-2-oxoadipate hydro-lyase, EC 4.2.1.80
   4-Carboxy-4-hydroxy-2-oxoadipate <-> 4-Carboxy-2-oxo-3-hexenedioate + H2O  (cytosol)
   Genes: ebw:BWG_0239

44. Methanol Hydrogen Peroxide Oxidoreductase, EC 1.11.1.21, 1.11.1.6, 1.11.1.7
   Methanol + H2O2 -> Formaldehyde + 2 H2O  (cytosol)
   Genes: rsa:RSal33209_0845

45. Acetaldehyde oxime hydro-lyase, EC 4.99.1.5
   Aldoxime <-> R-CN + H2O  (cytosol)
   Genes: noh:G5V57_16060

46. Dihydrolipoamide Dehydrogenase, EC 1.8.1.4
   NAD + Dihydrolipoamide <-> NADH + H+ + Lipoamide  (cytosol)
   Genes: ssb:SSUBM407_1707

47. PYRUVATEDECARB-RXN, EC 1.2.4.1
   Lipoamide + Pyruvate + H+ -> CO2 + S-Acetyldihydrolipoamide  (cytosol)
   Genes: ssb:SSUBM407_1710 or ssb:SSUBM407_1709

48. 3-Methyl-2-Oxobutanoate:Lipoamide Oxidoreductase(Decarboxylating And Acceptor-2-Methylpropanoylating), EC 1.2.4.4
   H+ + 3-Methyl-2-oxobutanoate + Lipoamide -> S-(2-Methylpropionyl)-dihydrolipoamide + CO2  (cytosol)
   Genes: vbs:EGM51_15505

49. 2-oxoisovalerate dehydrogenase, putative / 3-methyl-2-oxobutanoate dehydrogenase, putative / branched-chain alpha-keto acid dehydrogenase E1 alpha subunit, putative, EC 1.2.4.4
   2-Oxo-3-methylvalerate + H+ + Lipoamide <-> S-(2-Methylbutanoyl)-dihydrolipoamide + CO2  (cytosol)
   Genes: vbs:EGM51_15505

50. 2-dehydro-L-idonate:NADP+ 5-oxidoreductase, EC 1.1.1.274
   2-Dehydro-D-galactonate + NADP <-> 2,5-diketo-D-gluconate + NADPH + H+  (cytosol)
   Genes: shy:SHJG_0670

51. Atp:L-Selenomethione S-Adenosyltransferase, EC 2.5.1.6
   H2O + ATP + Selenomethionine <-> Se-Adenosylselenomethionine + Phosphate + PPi + H+  (cytosol)
   Genes: ssb:SSUBM407_1511

52. diacylglycerol kinase (n-C16:0), EC 2.7.1.107
   1,2-Diacyl-sn-glycerol dihexadecanoyl + ATP <-> 1,2-dihexadecanoyl-sn-glycerol 3-phosphate + ADP  (cytosol)

53. CDP-Diacylglycerol pyrophostatase (n-C16:0), EC 3.6.1.26
   CDP-1,2-dihexadecanoylglycerol + H2O <-> CMP + H+ + 1,2-dihexadecanoyl-sn-glycerol 3-phosphate  (cytosol)

54. Phospholipase A1 (phosphatidate, n-C16:0) (periplasm), EC 3.1.1.32
   H2O + 1,2-dihexadecanoyl-sn-glycerol 3-phosphate <-> H+ + Palmitate + 2-hexadecanoyl-sn-glycerol 3-phosphate  (cytosol)

55. Lysophospholipase L2 (2-acylglycerophosphotidate, n-C16:0), EC 3.1.1.5
   2-hexadecanoyl-sn-glycerol 3-phosphate + H2O <-> Palmitate + 2 H+ + Glycerol-3-phosphate  (cytosol)

56. Phosphatidylglycerol synthase (n-C14:0), EC 2.7.8.5
   CDP-1,2-ditetradecanoylglycerol + Glycerol-3-phosphate <-> CMP + Phosphatidylglycerophosphate ditetradecanoyl  (cytosol)

57. Lipid composition
   0.005 Phosphatidylglycerophosphate ditetradecanoyl + 0.005 Phosphatidylglycerophosphate dihexadecanoyl + 0.005 Phosphatidylglycerol dioctadecanoyl + 0.005 Diglucosyl-1,2 dipalmitoylglycerol + 0.005 Diglucosyl-1,2 dimyristoylglycerol + 0.005 Monoglucosyl-1,2 dimyristoylglycerol + 0.005 Monoglucosyl-1,2 dipalmitoylglycerol -> Lipid  (cytosol)

58. Phosphatidylglycerol synthase (n-C16:0), EC 2.7.8.5
   CDP-1,2-dihexadecanoylglycerol + Glycerol-3-phosphate <-> CMP + Phosphatidylglycerophosphate dihexadecanoyl  (cytosol)

59. glycerol-3-phosphate acyltransferase (C14:0), EC 2.3.1.15
   Glycerol-3-phosphate + Myristoyl-ACP <-> ACP + 1-tetradecanoyl-sn-glycerol 3-phosphate  (cytosol)

60. 1-tetradecanoyl-sn-glycerol 3-phosphate O-acyltransferase (n-C14:0), EC 2.3.1.51
   1-tetradecanoyl-sn-glycerol 3-phosphate + H+ + Myristoyl-ACP <-> 1,2-ditetradecanoyl-sn-glycerol 3-phosphate + ACP  (cytosol)

61. diacylglycerol kinase (n-C14:0), EC 2.7.1.107
   1,2-Diacyl-sn-glycerol ditetradecanoyl + ATP <-> 1,2-ditetradecanoyl-sn-glycerol 3-phosphate + ADP  (cytosol)

62. CDP-Diacylglycerol pyrophostatase (n-C14:0), EC 3.6.1.26
   CDP-1,2-ditetradecanoylglycerol + H2O <-> CMP + H+ + 1,2-ditetradecanoyl-sn-glycerol 3-phosphate  (cytosol)

63. Lysophospholipase L1 (2-acylglycerophosphotidate, n-C18:0) (periplasm), EC 3.1.1.5
   H2O + 1-octadecanoyl-sn-glycerol 3-phosphate <-> H+ + Glycerol-3-phosphate + ocdca  (cytosol)

64. Phospholipase A2 (phosphatidate, n-C18:0) (periplasm), EC 3.1.1.4
   1,2-dioctadecanoyl-sn-glycerol 3-phosphate + H2O <-> 1-octadecanoyl-sn-glycerol 3-phosphate + 2 H+ + ocdca  (cytosol)

65. Peptidoglycan synthesis
   Undecaprenyl-diphospho-N-acetylmuramoyl-(N-acetylglucosamine)-L-alanyl-gamma-D-glutamyl-L-lysyl-D-alanyl-D-alanine + Undecaprenyl-diphospho-N-acetylmuramoyl--N-acetylglucosamine-L-ala-D-glu-meso-2-6-diaminopimeloyl-D-ala-D-ala + 4 ATP + H2O -> generic peptidoglycan (mass) + Bactoprenyl diphosphate + 0.5 D-Alanine + 4 ADP + 4 Phosphate  (cytosol)

66. UDP-N-acetylmuramoyl-L-alanyl-gamma-D-glutamyl-L-lysyl-D-alanyl-D-alanine carboxypeptidase
   H2O + UDPMurAc(oyl-L-Ala-D-gamma-Glu-L-Lys-D-Ala-D-Ala) <-> UDP-N-acetylmuramoyl-L-alanyl-D-glutamyl-L-lysyl-D-alanine + D-Alanine  (cytosol)

67. Udp-N-Acetylmuramoyl-L-Alanyl-Gamma-D-Glutamyl-L-Lysyl-D-Alanyl-D-Alanine Carboxypeptidase, EC 3.4.17.8
   H2O + UDP-N-acetylmuramoyl-L-alanyl-D-glutamyl-L-lysyl-D-alanyl-D-alanine <-> UDP-N-acetylmuramoyl-L-alanyl-D-glutamyl-L-lysyl-D-alanine + D-Alanine  (cytosol)

68. Gram positive cell wall biosynthesis
   0.05 Teichoic acid + 1.5 generic peptidoglycan (mass) -> Cell Wall polymer  (cytosol)

69. palmitoyl-UDP-glucosyltransferase (monoglucosyl)
   UDP-glucose + 1,2-Diacyl-sn-glycerol dihexadecanoyl <-> Monoglucosyl-1,2 dipalmitoylglycerol + UDP  (cytosol)

70. palmitoyl-UDP-glucosyltransferase (diglucosyl)
   UDP-glucose + Monoglucosyl-1,2 dipalmitoylglycerol <-> UDP + Diglucosyl-1,2 dipalmitoylglycerol  (cytosol)

71. 4-Aminobenzoate Hydroxylase, EC 1.14.13.27
   NADH-P-OR-NOP + O2 + 2 H+ + ABEE <-> NAD(P)+ + H2O + CO2 + p-Aminophenol  (cytosol)

72. Nitric Oxide,Nad(P)H:Oxygen Oxidoreductase, EC 1.14.12.17
   2 NO + 2 O2 + NADH-P-OR-NOP <-> H+ + 2 Nitrate + NAD(P)+  (cytosol)

73. nitrite oxidase
   O2 + 2 Nitrite -> 2 Nitrate + 2 H+  (cytosol)

74. RNA transcription
   0.5 CTP + 0.5 UTP + 2 ATP + 0.5 GTP + H2O -> RNA transcription + 2 ADP + 2 Phosphate + PPi  (cytosol)

75. Sodium Pump, EC 3.6.3.9, 7.2.2.l
   H2O [extracellular] + ATP [cytosol] + 2 K+ [extracellular] + 3 Na+ [extracellular] <-> 2 K+ [cytosol] + 3 Na+ [cytosol] + ADP [cytosol] + Phosphate [cytosol] + H+ [cytosol]

76. DNA replication
   dATP + 0.5 dCTP + TTP + 0.5 dGTP + 4 ATP + H2O -> DNA replication + 4 ADP + 4 Phosphate + PPi  (cytosol)

77. Teichoic acid biosynthesis
   N-Acetyl-beta-D-mannosaminyl-1,4-N-acetyl-D- glucosaminyldiphosphoundecaprenol + CDPglycerol -> CMP + Teichoic acid  (cytosol)

78. mevalonate kinase (utp)
   UTP + Mevalonic acid <-> UDP + H+ + 5-phosphomevalonate  (cytosol)

79. myristoyl-UDP-glucosyltransferase (monoglucosyl)
   UDP-glucose + 1,2-Diacyl-sn-glycerol ditetradecanoyl <-> UDP + Monoglucosyl-1,2 dimyristoylglycerol  (cytosol)

80. myristoyl-UDP-glucosyltransferase (diglucosyl)
   UDP-glucose + Monoglucosyl-1,2 dimyristoylglycerol <-> UDP + Diglucosyl-1,2 dimyristoylglycerol  (cytosol)

81. rxn41598_c, EC 1.18.6.2
   N2 + 40 H2O + 40 ATP + 12 Reduced-ferredoxins <-> 40 ADP + 40 Phosphate + 2 NH3 + 26 H+ + 3 H2 + 12 Oxidized-ferredoxins  (cytosol)

82. Phenylacetyl-CoA oxygenase/reductase
   H2 + O2 + Phenylacetyl-CoA <-> 1,2-Dihydroxy-1,2-dihydrophenylacetyl-CoA  (cytosol)

83. 1,2-Dihydroxy-1,2-dihydrophenylacetyl-CoA Hydratase/Isomerase/Ketothiolase complex
   1,2-Dihydroxy-1,2-dihydrophenylacetyl-CoA + 2 H2O + CoA <-> Acetyl-CoA + H+ + (3S)-3-Hydroxyadipyl-CoA + H2  (cytosol)

84. Acetyl-Coa Carboxylase (Biotin-Dependent), EC 6.4.1.2
   Carboxybiotin-carboxyl-carrier protein + Acetyl-CoA <-> Holo-[carboxylase] + Malonyl-CoA  (cytosol)
   Genes: ssb:SSUBM407_1671 or ssb:SSUBM407_1670

85. B-Ketoacyl Synthetase (Palmitate, N-C16:0)
   14 NADPH + Acetyl-CoA + 20 H+ + 7 Malonyl-CoA -> 6 H2O + 14 NADP + 8 CoA + 7 CO2 + Palmitate  (cytosol)

86. biotin carboxylase, EC 6.3.4.14
   ATP + H2CO3 + Holo-[carboxylase] <-> ADP + Phosphate + H+ + Carboxybiotin-carboxyl-carrier protein  (cytosol)
   Genes: ssb:SSUBM407_1672

87. acetyl-CoA:phosphinothricin N-acetyltransferase, EC 2.3.1.183
   L-2-Amino-4-(hydroxymethylphosphinyl)butanoate + Acetyl-CoA <-> N-Acetylphinothricin + CoA + H+  (cytosol)
   Genes: sxi:SXIM_43020

88. Fatty acid oxidation (octadecanoate)
   8 NADH + PPi + AMP + 9 Acetyl-CoA + 9 H+ + 8 FADH2 -> ocdca + 8 H2O + ATP + 8 NAD + 9 CoA + 8 FAD  (cytosol)

89. Cofactor Pool
   0.005 Mn2+ + 0.005 Ca2+ + 0.005 BIOT + 0.005 PAN + 0.005 Pyridoxol + 0.005 Folate + 0.005 Nicotinamide + 0.005 ABEE + 0.005 Riboflavin + 0.005 Thiamin + 0.005 Co2+ + 0.005 Mg + 0.005 Na+ + 0.005 Fe2+ + 0.005 K+ + 0.005 Cl- + 0.005 Acetyl-CoA + 0.0005 CoA + 0.0005 FAD + 0.005 NAD + 0.005 NADH + 0.005 NADP + 0.005 NADPH + 0.005 ATP + 0.005 ADP + 0.5 Phosphate + 0.005 PPi + 0.005 GTP + 0.005 GDP -> Cofactor Pool  (cytosol)

90. cardiolipin synthase (periplasmic, n-C18:0)
   2 Phosphatidylglycerol dioctadecanoyl <-> cardiolipin tetraoctadecanoyl + Glycerol  (cytosol)

91. cardiolipin hydrolase (periplasm, n-C18:0)
   cardiolipin tetraoctadecanoyl + H2O <-> 1,2-dioctadecanoyl-sn-glycerol 3-phosphate + Phosphatidylglycerol dioctadecanoyl  (cytosol)